Oxidative phosphorylation - Nocardioides sp. JQ2195
KEGG pathway noca00190
Organism: Nocardioides sp. JQ2195 (Prokaryotes > Bacteria > Actinomycetota > Nocardioides)
Derived from the reference map by orthology, which does not show that the pathway is active here.
Only part of this genome's gene assignments is listed here.
Class: Metabolism > Energy metabolism

Reactions:
- Succinate + Quinone => Fumarate + Hydroquinone. Quinone + Succinate <=> Hydroquinone + Fumarate (R02164, EC 1.3.5.1). Catalysed by succinate dehydrogenase flavoprotein subunit: ncot_04105; succinate dehydrogenase iron-sulfur subunit: ncot_04100; succinate dehydrogenase cytochrome b subunit: ncot_04110.
- Ubiquinone + NADH + H+ => Ubiquinol + NAD+. Ubiquinone + NADH + H+ + 4 H+ <=> Ubiquinol + NAD+ + 4 H+ (R11945, EC 7.1.1.2). Catalysed by NADH-quinone oxidoreductase subunit A: ncot_17155; NADH-quinone oxidoreductase subunit B: ncot_17150; NADH-quinone oxidoreductase subunit C: ncot_17145; NADH-quinone oxidoreductase subunit D: ncot_17140; NADH-quinone oxidoreductase subunit E: nuoE (ncot_17135); NADH-quinone oxidoreductase subunit F: nuoF (ncot_17130); NADH-quinone oxidoreductase subunit G: ncot_17125; NADH-quinone oxidoreductase subunit H: nuoH (ncot_17120); NADH-quinone oxidoreductase subunit J: ncot_17110; NADH-quinone oxidoreductase subunit K: nuoK (ncot_17105); NADH-quinone oxidoreductase subunit L: nuoL (ncot_17100); NADH-quinone oxidoreductase subunit M: ncot_17095; NADH-quinone oxidoreductase subunit N: nuoN (ncot_17090).

Other genes on the map:
- ncot_10780: cytochrome bd ubiquinol oxidase subunit I [K00425; EC 7.1.1.7]
- cydB (ncot_10785): cytochrome bd ubiquinol oxidase subunit II [K00426; EC 7.1.1.7]
- ncot_01865: polyphosphate kinase [K00937; EC 2.7.4.1]
- ncot_17605: inorganic pyrophosphatase [K01507; EC 3.6.1.1]
- atpB (ncot_13080): F-type H+-transporting ATPase subunit a [K02108]
- ncot_13070: F-type H+-transporting ATPase subunit b [K02109]
- atpE (ncot_13075): F-type H+-transporting ATPase subunit c [K02110]
- ncot_13060: F-type H+/Na+-transporting ATPase subunit alpha [K02111; EC 7.1.2.2, 7.2.2.1]
- atpD (ncot_13050): F-type H+/Na+-transporting ATPase subunit beta [K02112; EC 7.1.2.2, 7.2.2.1]
- ncot_13065: F-type H+-transporting ATPase subunit delta [K02113]
- ncot_13045: F-type H+-transporting ATPase subunit epsilon [K02114]
- ncot_13055: F-type H+-transporting ATPase subunit gamma [K02115]
- ncot_09390: heme o synthase [K02257; EC 2.5.1.141]
- ncot_09385: heme a synthase [K02259; EC 1.17.99.9]
- ctaD (ncot_06510): cytochrome c oxidase subunit I [K02274; EC 7.1.1.9]
- coxB (ncot_06505): cytochrome c oxidase subunit II [K02275; EC 7.1.1.9]
- ncot_06550: cytochrome c oxidase subunit III [K02276; EC 7.1.1.9]
- ncot_01755: NADH:quinone reductase (non-electrogenic) [K03885; EC 1.6.5.9]
- ncot_06545: quinol---cytochrome-c reductase cytochrome c subunit [K03889; EC 7.1.1.8]
- ncot_06540: quinol---cytochrome c reductase iron-sulfur subunit [K03890; EC 7.1.1.8]
- ncot_06535: quinol---cytochrome-c reductase cytochrome b subunit [K03891; EC 7.1.1.8]
- ncot_06515: cytochrome c oxidase subunit IV [K27109; EC 7.1.1.9]

Modules complete in this genome:
- Cytochrome bc1 complex respiratory unit (M00151)
- Cytochrome c oxidase, prokaryotes (M00155)
- F-type ATPase, prokaryotes and chloroplasts (M00157)
